A KEGG organism pathway
Organism: Sphingomonas sp. M1-B02 (Prokaryotes > Bacteria > Alphaproteobacteria > Sphingomonas)
Derived from the reference map by orthology, which does not show that the pathway is active here.
Only part of this genome's gene assignments is listed here.

[Reactions]
CDP-diacylglycerol => Phosphatidylserine. CDP-diacylglycerol + L-Serine <=> CMP + Phosphatidylserine (R01800, EC 2.7.8.8). Catalysed by CDP-diacylglycerol---serine O-phosphatidyltransferase: pssA (OKW87_03725).
sn-Glycero-3-phosphocholine => sn-Glycerol 3-phosphate + Choline. sn-Glycero-3-phosphocholine + H2O <=> Choline + sn-Glycerol 3-phosphate (R01030, EC 3.1.4.46). Catalysed by glycerophosphoryl diester phosphodiesterase: OKW87_14475.
sn-Glycerol 3-phosphate <=> Glycerone phosphate. sn-Glycerol 3-phosphate + FAD <=> Glycerone phosphate + FADH2 (R00848, EC 1.1.5.3). Catalysed by glycerol-3-phosphate dehydrogenase: glpD (OKW87_16485).
sn-Glycerol 3-phosphate => 1-Acyl-sn-glycerol 3-phosphate. Acyl phosphate + sn-Glycerol 3-phosphate <=> 1-Acyl-sn-glycerol 3-phosphate + Orthophosphate (R12241, EC 2.3.1.275). Catalysed by acyl phosphate:glycerol-3-phosphate acyltransferase: plsY (OKW87_09925).
sn-Glycero-3-phosphoethanolamine => Ethanolamine + sn-Glycerol 3-phosphate. sn-Glycero-3-phosphoethanolamine + H2O <=> Ethanolamine + sn-Glycerol 3-phosphate (R01470, EC 3.1.4.46). Catalysed by glycerophosphoryl diester phosphodiesterase: OKW87_14475.
CDP-diacylglycerol => Phosphatidylglycerophosphate. CDP-diacylglycerol + sn-Glycerol 3-phosphate <=> CMP + Phosphatidylglycerophosphate (R01801, EC 2.7.8.5). Catalysed by CDP-diacylglycerol---glycerol-3-phosphate 3-phosphatidyltransferase: pgsA (OKW87_17060).

This pathway is Glycerophospholipid metabolism - Sphingomonas sp. M1-B02.
KEGG pathway spmb00564
Class: Metabolism > Lipid metabolism

[Modules complete in this genome]
Phosphatidylethanolamine (PE) biosynthesis, PA => PS => PE (M00093)
